Cardiolipin Biosynthesis CL(i-14:0/i-15:0/a-25:0/a-17:0)[rac] (PW450096)

Organism: Homo sapiens
Category: Metabolic

Description:
Cardiolipin (CL) is an important component of the inner mitochondrial membrane where it constitutes about 20% of the total lipid composition. It is essential for the optimal function of numerous enzymes that are involved in mitochondrial energy metabolism (Wikipedia). Cardiolipin biosynthesis occurs mainly in the mitochondria, but there also exists an alternative synthesis route for CDP-diacylglycerol that takes place in the endoplasmic reticulum. This second route may supplement this pathway. All membrane-localized enzymes are coloured dark green in the image. First, dihydroxyacetone phosphate (or glycerone phosphate) from glycolysis is used by the cytosolic enzyme glycerol-3-phosphate dehydrogenase [NAD(+)] to synthesize sn-glycerol 3-phosphate. Second, the mitochondrial outer membrane enzyme glycerol-3-phosphate acyltransferase esterifies an acyl-group to the sn-1 position of sn-glycerol 3-phosphate to form 1-acyl-sn-glycerol 3-phosphate (lysophosphatidic acid or LPA). Third, the enzyme 1-acyl-sn-glycerol-3-phosphate acyltransferase converts LPA into phosphatidic acid (PA or 1,2-diacyl-sn-glycerol 3-phosphate) by esterifying an acyl-group to the sn-2 position of the glycerol backbone. PA is then transferred to the inner mitochondrial membrane to continue cardiolipin synthesis. Fourth, magnesium-dependent phosphatidate cytidylyltransferase catalyzes the conversion of PA into CDP-diacylglycerol. Fifth, CDP-diacylglycerol--glycerol-3-phosphate 3-phosphatidyltransferase synthesizes phosphatidylglycerophosphate (PGP). Sixth, phosphatidylglycerophosphatase and protein-tyrosine phosphatase dephosphorylates PGP to form phosphatidylglycerol (PG). Last, cardiolipin synthase catalyzes the synthesis of cardiolipin by transferring a phosphatidyl group from a second CDP-diacylglycerol to PG. It requires a divalent metal cation cofactor.

Reactions among these elements:
1. Dihydroxyacetone phosphate + NADH => Glycerol 3-phosphate + NAD; catalyst: Glycerol-3-phosphate dehydrogenase [NAD(+)], cytoplasmic (GPD1)
2. Isotetradecanoyl-CoA + Glycerol 3-phosphate => Coenzyme A + LysoPA(i-14:0/0:0); catalyst: Glycerol-3-phosphate acyltransferase (GPAM)
3. LysoPA(i-14:0/0:0) + Isopentadecanoyl-CoA => PA(i-14:0/i-15:0) + Coenzyme A; catalyst: 1-Acyl-sn-glycerol-3-phosphate acyltransferase epsilon (AGPAT5)
4. Cytidine triphosphate + PA(i-14:0/i-15:0) => Pyrophosphate + CDP-DG(i-14:0/i-15:0); catalyst: Phosphatidate cytidylyltransferase 2 (CDS2)
5. CDP-DG(i-14:0/i-15:0) + Glycerol 3-phosphate => PGP(i-14:0/i-15:0) + Cytidine monophosphate; catalyst: CDP-diacylglycerol--glycerol-3-phosphate 3-phosphatidyltransferase, mitochondrial (PGS1)

Proteins:
Glycerol-3-phosphate dehydrogenase [NAD(+)], cytoplasmic (GPD1, P21695); 1-Acyl-sn-glycerol-3-phosphate acyltransferase epsilon (AGPAT5, Q9NUQ2); Phosphatidate cytidylyltransferase 2 (CDS2, O95674); CDP-diacylglycerol--glycerol-3-phosphate 3-phosphatidyltransferase, mitochondrial (PGS1, Q32NB8); Phosphatidylglycerophosphatase and protein-tyrosine phosphatase 1 (PTPMT1, Q8WUK0); Cardiolipin synthase (CRLS1, Q9UJA2); Glycerol-3-phosphate acyltransferase

Genes in the diagram:
GPAM

Metabolites:
CDP-DG(a-25:0/a-17:0); CDP-DG(i-14:0/i-15:0); Coenzyme A; Cytidine monophosphate; Cytidine triphosphate; Dihydroxyacetone phosphate; Glycerol 3-phosphate; Hydrogen Ion; Isopentadecanoyl-CoA; Isotetradecanoyl-CoA; LysoPA(i-14:0/0:0); NAD; NADH; PA(i-14:0/i-15:0); PG(16:0/16:0); PGP(i-14:0/i-15:0); Phosphate; Pyrophosphate; Water

References:
PMID 16678169, PMID 21173190, PMID 22409430, PMID 16460752